Gut microbiome atlas model msp_0568: Nitrogen metabolism
Organism: Prevotella sp. CAG:1124 (metagenomic species pangenome msp_0568)
4 reactions.
The model file names no subsystems; reactions are grouped by the subsystem or pathway that their identifiers have in BiGG, VMH, KEGG or MetaCyc, so a group may be only a fragment of its pathway.

reaction | equation | compartment | EC | gene rule | PMID
rxn00109: Ammonia:(acceptor) oxidoreductase | NADH + 2 H+ + Hydroxylamine → H2O + NAD + NH3 | cytosol | 1.7.1.10, 1.7.99.1 | - | -
rxn00388: Nitrile aminohydrolase | 2 H2O + R-CN ⇌ NH3 + Carboxylic acid | cytosol | 3.5.5.1, 3.5.5.2, 3.5.5.5, 3.5.5.7 | - | -
rxn01016: ATP:carbamate phosphotransferase | ADP + Carbamoylphosphate → ATP + H+ + Carbamate | cytosol | 2.7.2.2 | - | -
rxn14250: ethylnitronate:oxygen 2-oxidoreductase (nitrite-forming) | O2 + FMNH2 + Ethylnitronate → H2O + FMN + Acetaldehyde + Nitrite | cytosol | 1.13.12.16 | - | -